Tyrosine metabolism in Escherichia coli KTE226
Subsystem of AGORA2 Escherichia coli KTE226, a genome-scale metabolic model of Escherichia coli KTE226, version 2.01. It holds 9 reactions and 21 genes.

- 3,4-Dihydroxymandelaldehyde + H+ + NADH <-> 3,4-Dihydroxyphenylethyleneglycol + NAD+ in the cytosol. 3, 4-Dihydroxyphenylethyleneglycol:NAD+ Oxidoreductase (EC 1.1.1.1), encoded by A17Q_RS21555 or A17Q_RS01625 or A17Q_RS17080 or A17Q_RS13730 or WP_000234746.1 or A17Q_RS19485 or A17Q_RS12835 or WP_000737369.1 or A17Q_RS18490.
- L-Arogenate + NAD+ <-> CO2 + NADH + L-tyrosine in the cytosol. Arogenate dehydrogenase (NAD+) (EC 1.3.1.43), encoded by 1181772.3.2851_10_23.peg.
- S-Adenosyl-L-methionine + NADPH + L-tyrosine <-> 5-Deoxyadenosine + H+ + Iminoglycine + L-methionine + NADP+ + p-Cresol in the cytosol. 2-iminoacetate synthase, encoded by 1181772.3.4521.peg.
- 2-Oxoglutarate + L-tyrosine <-> 3-(4-hydroxyphenyl)pyruvate + L-glutamate in the cytosol. Tyrosine Transaminase (EC 2.6.1.1, 2.6.1.5, 2.6.1.57, 2.6.1.9), encoded by 1181772.3.1030_21.peg or 1181772.3.2284_20.peg or 1181772.3.2888_21.peg or 1181772.3.4600_16.peg or 1181772.3.4928_21.peg or 1181772.3.936_21.peg.
- 3-(4-hydroxyphenyl)pyruvate + O2 -> CO2 + homogentisate in the cytosol. 4-Hydroxyphenylpyruvate:Oxygen Oxidoreductase (EC 1.13.11.27), encoded by A17Q_RS19760 or A17Q_RS19760.
- 2 3-(4-hydroxyphenyl)pyruvate + O2 -> 2 4-hydroxyphenylacetate + 2 CO2 in the cytosol. 4-Hydroxyphenylpyruvate:oxygen oxidoreductase (decarboxylating), encoded by WP_000815365.1.
- Maleylpyruvate <-> 3-Fumarylpyruvate in the cytosol. 3-Maleylpyruvate cis-trans-isomerase, encoded by WP_000861334.1.
- NAD+ + Prephenate -> 3-(4-hydroxyphenyl)pyruvate + CO2 + NADH in the cytosol. prephenate dehydrogenase (EC 1.3.1.12), encoded by 1181772.3.2851_10_23.peg.
- NADP+ + Prephenate -> 3-(4-hydroxyphenyl)pyruvate + CO2 + NADPH in the cytosol. PrephenateNADP+ oxidoreductase(decarboxylating) (EC 1.3.1.13), encoded by A17Q_RS06985.